One subsystem of RA10 (SystemsBioinformatics/pub-data), a genome-scale metabolic model of Pseudomonas putida KT2440: 3 reactions and 3 genes.

1. uroporphyrinogen decarboxylase;uroporphyrinogen-III decarboxylase;uroporphyrinogen III decarboxylase, EC 4.1.1.37
   4 H+ + uroporphyrinogen-III => 4 CO2 + coproporphyrinogen III  (system)
   Genes: PP_5074

2. coproporphyrinogen III oxidase;coproporphyrinogen-III oxidase, EC 1.3.3.3
   coproporphyrinogen III + oxygen + 2 H+ => 2 CO2 + protoporphyrinogen IX + 2 H2O  (system)
   Genes: PP_0073

3. magnesium chelatase, EC 6.6.1.1
   ATP + Mg2+ + protoporphyrin IX + H2O => ADP + Mg-protoporphyrin + 3 H+ + phosphate  (system)
   Genes: PP_3506

Genes: PP_5074, PP_3506, PP_0073

Subsystem: 3,8-divinyl-chlorophyllide a biosynthesis III (aerobic, light independent)